modelKMX_COL (edkerk/pcSecYeastSpecies): Transport (part 55 of 111)
Organism: an organism or community that the file does not name
21465 reactions and 269 genes.
The model file names no subsystems; reactions are grouped by the subsystem or pathway that their identifiers have in BiGG, VMH, KEGG or MetaCyc, so a group may be only a fragment of its pathway.

8700. r_1339_18_rvs_complex_formation
   KLMA_20638_folding [cell envelope] => r 1339 18 rvs complex [cytoplasm]

8701. r_1343_18_fwd_complex_formation
   KLMA_20638_folding [cell envelope] => r 1343 18 fwd complex [cytoplasm]

8702. r_1343_18_rvs_complex_formation
   KLMA_20638_folding [cell envelope] => r 1343 18 rvs complex [cytoplasm]

8703. r_1344_18_fwd_complex_formation
   KLMA_20638_folding [cell envelope] => r 1344 18 fwd complex [cytoplasm]

8704. r_1344_18_rvs_complex_formation
   KLMA_20638_folding [cell envelope] => r 1344 18 rvs complex [cytoplasm]

8705. r_1350_18_fwd_complex_formation
   KLMA_20638_folding [cell envelope] => r 1350 18 fwd complex [cytoplasm]

8706. r_1350_18_rvs_complex_formation
   KLMA_20638_folding [cell envelope] => r 1350 18 rvs complex [cytoplasm]

8707. r_1355_18_fwd_complex_formation
   KLMA_20638_folding [cell envelope] => r 1355 18 fwd complex [cytoplasm]

8708. r_1355_18_rvs_complex_formation
   KLMA_20638_folding [cell envelope] => r 1355 18 rvs complex [cytoplasm]

8709. r_1380_16_fwd_complex_formation
   KLMA_20638_folding [cell envelope] => r 1380 16 fwd complex [cytoplasm]

8710. r_1380_16_rvs_complex_formation
   KLMA_20638_folding [cell envelope] => r 1380 16 rvs complex [cytoplasm]

8711. r_1381_16_fwd_complex_formation
   KLMA_20638_folding [cell envelope] => r 1381 16 fwd complex [cytoplasm]

8712. r_1381_16_rvs_complex_formation
   KLMA_20638_folding [cell envelope] => r 1381 16 rvs complex [cytoplasm]

8713. r_1382_19_fwd_complex_formation
   KLMA_20638_folding [cell envelope] => r 1382 19 fwd complex [cytoplasm]

8714. r_1382_19_rvs_complex_formation
   KLMA_20638_folding [cell envelope] => r 1382 19 rvs complex [cytoplasm]

8715. r_1390_18_fwd_complex_formation
   KLMA_20638_folding [cell envelope] => r 1390 18 fwd complex [cytoplasm]

8716. r_1390_18_rvs_complex_formation
   KLMA_20638_folding [cell envelope] => r 1390 18 rvs complex [cytoplasm]

8717. r_1392_12_fwd_complex_formation
   KLMA_20638_folding [cell envelope] => r 1392 12 fwd complex [cytoplasm]

8718. r_1392_12_rvs_complex_formation
   KLMA_20638_folding [cell envelope] => r 1392 12 rvs complex [cytoplasm]

8719. r_1395_11_fwd_complex_formation
   KLMA_20638_folding [cell envelope] => r 1395 11 fwd complex [cytoplasm]

8720. r_1395_11_rvs_complex_formation
   KLMA_20638_folding [cell envelope] => r 1395 11 rvs complex [cytoplasm]

8721. r_1398_18_fwd_complex_formation
   KLMA_20638_folding [cell envelope] => r 1398 18 fwd complex [cytoplasm]

8722. r_1398_18_rvs_complex_formation
   KLMA_20638_folding [cell envelope] => r 1398 18 rvs complex [cytoplasm]

8723. r_1562_18_fwd_complex_formation
   KLMA_20638_folding [cell envelope] => r 1562 18 fwd complex [cytoplasm]

8724. r_1562_18_rvs_complex_formation
   KLMA_20638_folding [cell envelope] => r 1562 18 rvs complex [cytoplasm]

8725. r_1568_18_fwd_complex_formation
   KLMA_20638_folding [cell envelope] => r 1568 18 fwd complex [cytoplasm]

8726. r_1568_18_rvs_complex_formation
   KLMA_20638_folding [cell envelope] => r 1568 18 rvs complex [cytoplasm]

8727. r_1569_18_fwd_complex_formation
   KLMA_20638_folding [cell envelope] => r 1569 18 fwd complex [cytoplasm]

8728. r_1569_18_rvs_complex_formation
   KLMA_20638_folding [cell envelope] => r 1569 18 rvs complex [cytoplasm]

8729. KLMA_20644 Signal peptidase (KLMA_20644_co_translation_TC_sec_SPC_complex)
   H2O [cytoplasm] + KLMA 20644 translocate 3 [cytoplasm] => KLMA_20644 [endoplasmic reticulum] + KLMA_20644_sp [endoplasmic reticulum]

8730. KLMA_20644_ERNG_NG_OSTC_complex ER N-glycosylation (KLMA_20644_ERNG_NG_sec_OSTC_complex)
   8 Glucose(3)Mannose(9)GlucoseNAc(2)-PP-dolichol [endoplasmic reticulum] + KLMA_20644 [endoplasmic reticulum] => 8 dolichyl phosphate[endoplasmic reticulum] + KLMA_20644_G3M9 [endoplasmic reticulum]

8731. KLMA_20644_export sp to cytosol (KLMA_20644_export_sp_to_c)
   KLMA_20644_sp [endoplasmic reticulum] => KLMA 20644 sp [cytoplasm]

8732. KLMA_20644_M9_Survaliancecplx formation of misfoled protein_Yos9p_Hrd1p_Hrd3p (KLMA_20644_ERADL_sec_Sbh1p_Sss1p_Ssh1p_Cdc48p_Ubx2p_Ufd1p_Npl4p_complex)
   8 Ubiquitin for Transfer [cytoplasm] + KLMA_20644_M9_misf_G5 [endoplasmic reticulum] => 8 Ubiquitin [cytoplasm] + KLMA 20644 M9 misf G6 [cytoplasm]

8733. KLMA 20644 M9 ERAD sec Dsk2p Rad23p Png1p Uba1p complex (KLMA_20644_ERAD7A_sec_Dsk2p_Rad23p_Png1p_Uba1p_complex)
   KLMA 20644 M9 misf G6 [cytoplasm] => 16 N-acetyl-alpha-D-glucosamine 1-phosphate [cytoplasm] + 56 D-mannose [endoplasmic reticulum] + KLMA 20644 misfolding [cytoplasm]

8734. KLMA 20644 M8 GNG G4 mature LDSV Arf1p Sec3p Sec5p Sec6p Sec8p Sec10p Sec15p Exo70p Exo84p Sec4p Chc1p Clc1p (KLMA_20644_LDSV_sec_Arf1p_Sec3p_Sec5p_Sec6p_Sec8p_Sec10p_Sec15p_Exo70p_Exo84p_Sec4p_Chc1p_Clc1p_complex)
   H2O [cytoplasm] + GTP [cytoplasm] + KLMA 20644 M8 GNG G4 mature[Golgi] [Golgi] => H+ [cytoplasm] + phosphate [cytoplasm] + GDP [cytoplasm] + KLMA_20644_folding [cell envelope]

8735. r_1222_1_complex_formation
   KLMA_20644_folding [cell envelope] => r 1222 1 complex [cytoplasm]

8736. r_1232_1_complex_formation
   KLMA_20644_folding [cell envelope] => r 1232 1 complex [cytoplasm]

8737. r_1234_1_complex_formation
   KLMA_20644_folding [cell envelope] => r 1234 1 complex [cytoplasm]

8738. r_1236_1_complex_formation
   KLMA_20644_folding [cell envelope] => r 1236 1 complex [cytoplasm]

8739. r_1240_1_complex_formation
   KLMA_20644_folding [cell envelope] => r 1240 1 complex [cytoplasm]

8740. r_1248_3_complex_formation
   KLMA_20644_folding [cell envelope] => r 1248 3 complex [cytoplasm]

8741. r_1260_3_complex_formation
   KLMA_20644_folding [cell envelope] => r 1260 3 complex [cytoplasm]

8742. r_1276_1_complex_formation
   KLMA_20644_folding [cell envelope] => r 1276 1 complex [cytoplasm]

8743. r_1277_1_complex_formation
   KLMA_20644_folding [cell envelope] => r 1277 1 complex [cytoplasm]

8744. r_1278_1_complex_formation
   KLMA_20644_folding [cell envelope] => r 1278 1 complex [cytoplasm]

8745. r_1288_1_complex_formation
   KLMA_20644_folding [cell envelope] => r 1288 1 complex [cytoplasm]

8746. r_1307_1_complex_formation
   KLMA_20644_folding [cell envelope] => r 1307 1 complex [cytoplasm]

8747. r_1308_1_complex_formation
   KLMA_20644_folding [cell envelope] => r 1308 1 complex [cytoplasm]

8748. KLMA_20657 Signal peptidase (KLMA_20657_co_translation_TC_sec_SPC_complex)
   H2O [cytoplasm] + KLMA 20657 translocate 3 [cytoplasm] => KLMA_20657 [endoplasmic reticulum] + KLMA_20657_sp [endoplasmic reticulum]

8749. KLMA_20657_OG_EROG_Pmt2p_Pmt5p_Pmt1p_Pmt6p_Pmt4p_Pmt3p_complex ER O-glycosylation (KLMA_20657_OG_EROG_sec_Pmt2p_Pmt5p_Pmt1p_Pmt6p_Pmt4p_Pmt3p_complex)
   dolichyl D-mannosyl phosphate [endoplasmic reticulum] + KLMA_20657 [endoplasmic reticulum] => dolichyl phosphate[endoplasmic reticulum] + KLMA_20657_OG_M1 [endoplasmic reticulum]

8750. KLMA_20657_OG_M1_ERNG_NG_OSTC_complex ER N-glycosylation (KLMA_20657_ERNG_NG_sec_OSTC_complex)
   Glucose(3)Mannose(9)GlucoseNAc(2)-PP-dolichol [endoplasmic reticulum] + KLMA_20657_OG_M1 [endoplasmic reticulum] => dolichyl phosphate[endoplasmic reticulum] + KLMA_20657_OG_M1_G3M9 [endoplasmic reticulum]

8751. KLMA_20657_export sp to cytosol (KLMA_20657_export_sp_to_c)
   KLMA_20657_sp [endoplasmic reticulum] => KLMA 20657 sp [cytoplasm]

8752. KLMA 20657 OG M1 M9 ERADM sec Sbh1p Sss1p Ssh1p Cdc48p Ubx2p Ufd1p Npl4p complex (KLMA_20657_ERADM_sec_Sbh1p_Sss1p_Ssh1p_Cdc48p_Ubx2p_Ufd1p_Npl4p_complex)
   8 Ubiquitin for Transfer [cytoplasm] + KLMA_20657_OG_M1_M9_misf_G5 [endoplasmic reticulum] => 8 Ubiquitin [cytoplasm] + KLMA 20657 OG M1 M9 misf G6 [cytoplasm]

8753. KLMA 20657 OG M1 M9 ERAD sec Dsk2p Rad23p Png1p Uba1p complex (KLMA_20657_ERAD7A_sec_Dsk2p_Rad23p_Png1p_Uba1p_complex)
   KLMA 20657 OG M1 M9 misf G6 [cytoplasm] => 2 N-acetyl-alpha-D-glucosamine 1-phosphate [cytoplasm] + 8 D-mannose [endoplasmic reticulum] + KLMA 20657 misfolding [cytoplasm]

8754. KLMA 20657 OG M1 M8 GNG G4 GOG G2 mature GLER COPI formation Arf1p Gea1p Gea2p Rer1p Erd2p Cop1p Sec26p Sec27p Sec21p Ret2p Sec28p Ret3p (KLMA_20657_GLER_COPI_formation_sec_Arf1p_Gea1p_Gea2p_Rer1p_Erd2p_Cop1p_Sec26p_Sec27p_Sec21p_Ret2p_Sec28p_Ret3p_complex)
   2 H2O [cytoplasm] + 2 GTP [cytoplasm] + KLMA 20657 OG M1 M8 GNG G4 GOG G2 mature[Golgi] [Golgi] => 2 H+ [cytoplasm] + 2 phosphate [cytoplasm] + 2 GDP [cytoplasm] + KLMA 20657 OG M1 M8 GNG G4 GOG G2 mature COPI G1 [cytoplasm]

8755. KLMA 20657 OG M1 M8 GNG G4 GOG G2 mature GLER COPI uncoating and fission Rer1p Ret2p Cop1p Sec27p Sec21p Bet1p (KLMA_20657_GLER_COPI_uncoating_and_fission_sec_Rer1p_Ret2p_Cop1p_Sec27p_Sec21p_Bet1p_complex)
   KLMA 20657 OG M1 M8 GNG G4 GOG G2 mature COPI G1 [cytoplasm] => KLMA_20657_mature [endoplasmic reticulum]

8756. KLMA_20657_OG_M1_M8_GNG_G4_GOG_G2_mature_GLER3_final demand (KLMA_20657_GLER3_Final_demand)
   KLMA_20657_mature [endoplasmic reticulum] => KLMA_20657_folding [endoplasmic reticulum membrane]

8757. r_0908_1_fwd_complex_formation
   KLMA_20657_folding [endoplasmic reticulum membrane] => r 0908 1 fwd complex [cytoplasm]

8758. r_0908_1_rvs_complex_formation
   KLMA_20657_folding [endoplasmic reticulum membrane] => r 0908 1 rvs complex [cytoplasm]

8759. Importing KLMA_20673 into n (KLMA_20673_importing_n)
   KLMA 20673 peptide [cytoplasm] => KLMA 20673 peptide [nucleus]

8760. export KLMA_20673 subunit from n (KLMA_20673_subunit_export_n)
   KLMA 20673 subunit [nucleus] => KLMA 20673 subunit [cytoplasm]

8761. Importing KLMA_20681 into vm (KLMA_20681_importing_vm)
   KLMA 20681 peptide [cytoplasm] => KLMA_20681_peptide [vacuolar membrane]

8762. export KLMA_20681 subunit from vm (KLMA_20681_subunit_export_vm)
   KLMA_20681_subunit [vacuolar membrane] => KLMA 20681 subunit [cytoplasm]

8763. KLMA_20687 Signal peptidase (KLMA_20687_co_translation_TC_sec_SPC_complex)
   H2O [cytoplasm] + KLMA 20687 translocate 3 [cytoplasm] => KLMA_20687 [endoplasmic reticulum] + KLMA_20687_sp [endoplasmic reticulum]

8764. KLMA_20687_OG_EROG_Pmt2p_Pmt5p_Pmt1p_Pmt6p_Pmt4p_Pmt3p_complex ER O-glycosylation (KLMA_20687_OG_EROG_sec_Pmt2p_Pmt5p_Pmt1p_Pmt6p_Pmt4p_Pmt3p_complex)
   dolichyl D-mannosyl phosphate [endoplasmic reticulum] + KLMA_20687 [endoplasmic reticulum] => dolichyl phosphate[endoplasmic reticulum] + KLMA_20687_OG_M1 [endoplasmic reticulum]

8765. KLMA_20687_OG_M1_ERNG_NG_OSTC_complex ER N-glycosylation (KLMA_20687_ERNG_NG_sec_OSTC_complex)
   2 Glucose(3)Mannose(9)GlucoseNAc(2)-PP-dolichol [endoplasmic reticulum] + KLMA_20687_OG_M1 [endoplasmic reticulum] => 2 dolichyl phosphate[endoplasmic reticulum] + KLMA_20687_OG_M1_G3M9 [endoplasmic reticulum]

8766. KLMA_20687_export sp to cytosol (KLMA_20687_export_sp_to_c)
   KLMA_20687_sp [endoplasmic reticulum] => KLMA 20687 sp [cytoplasm]

8767. KLMA 20687 OG M1 M9 ERADM sec Sbh1p Sss1p Ssh1p Cdc48p Ubx2p Ufd1p Npl4p complex (KLMA_20687_ERADM_sec_Sbh1p_Sss1p_Ssh1p_Cdc48p_Ubx2p_Ufd1p_Npl4p_complex)
   8 Ubiquitin for Transfer [cytoplasm] + KLMA_20687_OG_M1_M9_misf_G5 [endoplasmic reticulum] => 8 Ubiquitin [cytoplasm] + KLMA 20687 OG M1 M9 misf G6 [cytoplasm]

8768. KLMA 20687 OG M1 M9 ERAD sec Dsk2p Rad23p Png1p Uba1p complex (KLMA_20687_ERAD7A_sec_Dsk2p_Rad23p_Png1p_Uba1p_complex)
   KLMA 20687 OG M1 M9 misf G6 [cytoplasm] => 4 N-acetyl-alpha-D-glucosamine 1-phosphate [cytoplasm] + 15 D-mannose [endoplasmic reticulum] + KLMA 20687 misfolding [cytoplasm]

8769. KLMA 20687 OG M1 M8 GNG G4 GOG G2 mature GLER COPI formation Arf1p Gea1p Gea2p Rer1p Erd2p Cop1p Sec26p Sec27p Sec21p Ret2p Sec28p Ret3p (KLMA_20687_GLER_COPI_formation_sec_Arf1p_Gea1p_Gea2p_Rer1p_Erd2p_Cop1p_Sec26p_Sec27p_Sec21p_Ret2p_Sec28p_Ret3p_complex)
   2 H2O [cytoplasm] + 2 GTP [cytoplasm] + KLMA 20687 OG M1 M8 GNG G4 GOG G2 mature[Golgi] [Golgi] => 2 H+ [cytoplasm] + 2 phosphate [cytoplasm] + 2 GDP [cytoplasm] + KLMA 20687 OG M1 M8 GNG G4 GOG G2 mature COPI G1 [cytoplasm]

8770. KLMA 20687 OG M1 M8 GNG G4 GOG G2 mature GLER COPI uncoating and fission Rer1p Ret2p Cop1p Sec27p Sec21p Bet1p (KLMA_20687_GLER_COPI_uncoating_and_fission_sec_Rer1p_Ret2p_Cop1p_Sec27p_Sec21p_Bet1p_complex)
   KLMA 20687 OG M1 M8 GNG G4 GOG G2 mature COPI G1 [cytoplasm] => KLMA_20687_mature [endoplasmic reticulum]

8771. KLMA_20687_OG_M1_M8_GNG_G4_GOG_G2_mature_GLER3_final demand (KLMA_20687_GLER3_Final_demand)
   KLMA_20687_mature [endoplasmic reticulum] => KLMA_20687_folding [endoplasmic reticulum membrane]

8772. r_0921_1_complex_formation
   KLMA_20687_folding [endoplasmic reticulum membrane] => r 0921 1 complex [cytoplasm]

8773. KLMA_20690_Post_translation_PSTB_sec_Get1_Get2_complex
   KLMA 20690 translocate 2 [cytoplasm] => KLMA_20690 [endoplasmic reticulum]

8774. KLMA_20690_GPI_G6_OG_M1_M9_Survaliancecplx formation of misfoled protein_Yos9p_Hrd1p_Hrd3p (KLMA_20690_ERADL_sec_Sbh1p_Sss1p_Ssh1p_Cdc48p_Ubx2p_Ufd1p_Npl4p_complex)
   8 Ubiquitin for Transfer [cytoplasm] + KLMA_20690_GPI_G6_OG_M1_M9_misf_G5 [endoplasmic reticulum] => 8 Ubiquitin [cytoplasm] + KLMA 20690 GPI G6 OG M1 M9 misf G6 [cytoplasm]

8775. KLMA 20690 GPI G6 OG M1 M9 ERAD sec Dsk2p Rad23p Png1p Uba1p complex (KLMA_20690_ERAD7A_sec_Dsk2p_Rad23p_Png1p_Uba1p_complex)
   KLMA 20690 GPI G6 OG M1 M9 misf G6 [cytoplasm] => 14 N-acetyl-alpha-D-glucosamine 1-phosphate [cytoplasm] + 51 D-mannose [endoplasmic reticulum] + KLMA 20690 misfolding [cytoplasm]

8776. KLMA 20690 GPI G6 OG M1 M8 GNG G4 GOG G2 mature LDSV Arf1p Sec3p Sec5p Sec6p Sec8p Sec10p Sec15p Exo70p Exo84p Sec4p Chc1p Clc1p (KLMA_20690_LDSV_sec_Arf1p_Sec3p_Sec5p_Sec6p_Sec8p_Sec10p_Sec15p_Exo70p_Exo84p_Sec4p_Chc1p_Clc1p_complex)
   H2O [cytoplasm] + GTP [cytoplasm] + KLMA 20690 GPI G6 OG M1 M8 GNG G4 GOG G2 mature[Golgi] [Golgi] => H+ [cytoplasm] + phosphate [cytoplasm] + GDP [cytoplasm] + KLMA_20690_folding [cell envelope]

8777. r_1353_3_complex_formation
   KLMA_20690_folding [cell envelope] => r 1353 3 complex [cytoplasm]

8778. KLMA_20691 Signal peptidase (KLMA_20691_co_translation_TC_sec_SPC_complex)
   H2O [cytoplasm] + KLMA 20691 translocate 3 [cytoplasm] => KLMA_20691 [endoplasmic reticulum] + KLMA_20691_sp [endoplasmic reticulum]

8779. KLMA_20691_ERNG_NG_OSTC_complex ER N-glycosylation (KLMA_20691_ERNG_NG_sec_OSTC_complex)
   2 Glucose(3)Mannose(9)GlucoseNAc(2)-PP-dolichol [endoplasmic reticulum] + KLMA_20691 [endoplasmic reticulum] => 2 dolichyl phosphate[endoplasmic reticulum] + KLMA_20691_G3M9 [endoplasmic reticulum]

8780. KLMA_20691_export sp to cytosol (KLMA_20691_export_sp_to_c)
   KLMA_20691_sp [endoplasmic reticulum] => KLMA 20691 sp [cytoplasm]

8781. KLMA 20691 M9 ERADM sec Sbh1p Sss1p Ssh1p Cdc48p Ubx2p Ufd1p Npl4p complex (KLMA_20691_ERADM_sec_Sbh1p_Sss1p_Ssh1p_Cdc48p_Ubx2p_Ufd1p_Npl4p_complex)
   8 Ubiquitin for Transfer [cytoplasm] + KLMA_20691_M9_misf_G5 [endoplasmic reticulum] => 8 Ubiquitin [cytoplasm] + KLMA 20691 M9 misf G6 [cytoplasm]

8782. KLMA 20691 M9 ERAD sec Dsk2p Rad23p Png1p Uba1p complex (KLMA_20691_ERAD7A_sec_Dsk2p_Rad23p_Png1p_Uba1p_complex)
   KLMA 20691 M9 misf G6 [cytoplasm] => 4 N-acetyl-alpha-D-glucosamine 1-phosphate [cytoplasm] + 14 D-mannose [endoplasmic reticulum] + KLMA 20691 misfolding [cytoplasm]

8783. KLMA 20691 M8 GNG G4 mature GLER COPI formation Arf1p Gea1p Gea2p Rer1p Erd2p Cop1p Sec26p Sec27p Sec21p Ret2p Sec28p Ret3p (KLMA_20691_GLER_COPI_formation_sec_Arf1p_Gea1p_Gea2p_Rer1p_Erd2p_Cop1p_Sec26p_Sec27p_Sec21p_Ret2p_Sec28p_Ret3p_complex)
   2 H2O [cytoplasm] + 2 GTP [cytoplasm] + KLMA 20691 M8 GNG G4 mature[Golgi] [Golgi] => 2 H+ [cytoplasm] + 2 phosphate [cytoplasm] + 2 GDP [cytoplasm] + KLMA 20691 M8 GNG G4 mature COPI G1 [cytoplasm]

8784. KLMA 20691 M8 GNG G4 mature GLER COPI uncoating and fission Rer1p Ret2p Cop1p Sec27p Sec21p Bet1p (KLMA_20691_GLER_COPI_uncoating_and_fission_sec_Rer1p_Ret2p_Cop1p_Sec27p_Sec21p_Bet1p_complex)
   KLMA 20691 M8 GNG G4 mature COPI G1 [cytoplasm] => KLMA_20691_mature [endoplasmic reticulum]

8785. KLMA_20722_Post_translation_PSTA_sec_BIP_NEFS_complex
   11 ATP [cytoplasm] + 11 H2O [cytoplasm] + KLMA 20722 translocate 3 [cytoplasm] => 11 H+ [cytoplasm] + 11 ADP [cytoplasm] + 11 phosphate [cytoplasm] + KLMA_20722 [endoplasmic reticulum]

8786. KLMA_20722_ERADM_sec_Sbh1p_Sss1p_Ssh1p_Cdc48p_Ubx2p_Ufd1p_Npl4p_complex
   8 Ubiquitin for Transfer [cytoplasm] + KLMA_20722_misf_G5 [endoplasmic reticulum] => 8 Ubiquitin [cytoplasm] + KLMA 20722 misf G6 [cytoplasm]

8787. KLMA 20722 mature GLER COPI formation Arf1p Gea1p Gea2p Rer1p Erd2p Cop1p Sec26p Sec27p Sec21p Ret2p Sec28p Ret3p (KLMA_20722_GLER_COPI_formation_sec_Arf1p_Gea1p_Gea2p_Rer1p_Erd2p_Cop1p_Sec26p_Sec27p_Sec21p_Ret2p_Sec28p_Ret3p_complex)
   2 H2O [cytoplasm] + 2 GTP [cytoplasm] + KLMA 20722 mature[Golgi] [Golgi] => 2 H+ [cytoplasm] + 2 phosphate [cytoplasm] + 2 GDP [cytoplasm] + KLMA 20722 mature COPI G1 [cytoplasm]

8788. KLMA 20722 mature GLER COPI uncoating and fission Rer1p Ret2p Cop1p Sec27p Sec21p Bet1p (KLMA_20722_GLER_COPI_uncoating_and_fission_sec_Rer1p_Ret2p_Cop1p_Sec27p_Sec21p_Bet1p_complex)
   KLMA 20722 mature COPI G1 [cytoplasm] => KLMA_20722_mature [endoplasmic reticulum]

8789. KLMA_20731 Signal peptidase (KLMA_20731_co_translation_TC_sec_SPC_complex)
   H2O [cytoplasm] + KLMA 20731 translocate 3 [cytoplasm] => KLMA_20731 [endoplasmic reticulum] + KLMA_20731_sp [endoplasmic reticulum]

8790. KLMA_20731_OG_EROG_Pmt2p_Pmt5p_Pmt1p_Pmt6p_Pmt4p_Pmt3p_complex ER O-glycosylation (KLMA_20731_OG_EROG_sec_Pmt2p_Pmt5p_Pmt1p_Pmt6p_Pmt4p_Pmt3p_complex)
   dolichyl D-mannosyl phosphate [endoplasmic reticulum] + KLMA_20731 [endoplasmic reticulum] => dolichyl phosphate[endoplasmic reticulum] + KLMA_20731_OG_M1 [endoplasmic reticulum]

8791. KLMA_20731_export sp to cytosol (KLMA_20731_export_sp_to_c)
   KLMA_20731_sp [endoplasmic reticulum] => KLMA 20731 sp [cytoplasm]

8792. KLMA_20731_OG_M1_Survaliancecplx formation of misfoled protein_Yos9p_Hrd1p_Hrd3p (KLMA_20731_ERADL_sec_Sbh1p_Sss1p_Ssh1p_Cdc48p_Ubx2p_Ufd1p_Npl4p_complex)
   8 Ubiquitin for Transfer [cytoplasm] + KLMA_20731_OG_M1_misf_G5 [endoplasmic reticulum] => 8 Ubiquitin [cytoplasm] + KLMA 20731 OG M1 misf G6 [cytoplasm]

8793. KLMA 20731 OG M1 ERAD sec Dsk2p Rad23p Png1p Uba1p complex (KLMA_20731_ERAD7B_sec_Dsk2p_Rad23p_Png1p_Uba1p_complex)
   KLMA 20731 OG M1 misf G6 [cytoplasm] => D-mannose [endoplasmic reticulum] + KLMA 20731 misfolding [cytoplasm]

8794. KLMA 20731 OG M1 GOG G2 mature LDSV Arf1p Sec3p Sec5p Sec6p Sec8p Sec10p Sec15p Exo70p Exo84p Sec4p Chc1p Clc1p (KLMA_20731_LDSV_sec_Arf1p_Sec3p_Sec5p_Sec6p_Sec8p_Sec10p_Sec15p_Exo70p_Exo84p_Sec4p_Chc1p_Clc1p_complex)
   H2O [cytoplasm] + GTP [cytoplasm] + KLMA 20731 OG M1 GOG G2 mature[Golgi] [Golgi] => H+ [cytoplasm] + phosphate [cytoplasm] + GDP [cytoplasm] + KLMA_20731_folding [cell envelope]

8795. r_1223_17_complex_formation
   KLMA_20731_folding [cell envelope] => r 1223 17 complex [cytoplasm]

8796. r_1225_17_complex_formation
   KLMA_20731_folding [cell envelope] => r 1225 17 complex [cytoplasm]

8797. r_1227_16_complex_formation
   KLMA_20731_folding [cell envelope] => r 1227 16 complex [cytoplasm]

8798. r_1229_16_complex_formation
   KLMA_20731_folding [cell envelope] => r 1229 16 complex [cytoplasm]

8799. r_1231_16_complex_formation
   KLMA_20731_folding [cell envelope] => r 1231 16 complex [cytoplasm]

8800. r_1280_16_complex_formation
   KLMA_20731_folding [cell envelope] => r 1280 16 complex [cytoplasm]

8801. r_1287_16_complex_formation
   KLMA_20731_folding [cell envelope] => r 1287 16 complex [cytoplasm]

8802. r_1290_16_complex_formation
   KLMA_20731_folding [cell envelope] => r 1290 16 complex [cytoplasm]

8803. r_1300_15_complex_formation
   KLMA_20731_folding [cell envelope] => r 1300 15 complex [cytoplasm]

8804. r_1302_16_complex_formation
   KLMA_20731_folding [cell envelope] => r 1302 16 complex [cytoplasm]

8805. KLMA_20751_Post_translation_PSTA_sec_BIP_NEFS_complex
   13 ATP [cytoplasm] + 13 H2O [cytoplasm] + KLMA 20751 translocate 3 [cytoplasm] => 13 H+ [cytoplasm] + 13 ADP [cytoplasm] + 13 phosphate [cytoplasm] + KLMA_20751 [endoplasmic reticulum]

8806. KLMA_20751_ERNG_NG_OSTC_complex ER N-glycosylation (KLMA_20751_ERNG_NG_sec_OSTC_complex)
   6 Glucose(3)Mannose(9)GlucoseNAc(2)-PP-dolichol [endoplasmic reticulum] + KLMA_20751 [endoplasmic reticulum] => 6 dolichyl phosphate[endoplasmic reticulum] + KLMA_20751_G3M9 [endoplasmic reticulum]

8807. KLMA_20751_M9_Survaliancecplx formation of misfoled protein_Yos9p_Hrd1p_Hrd3p (KLMA_20751_ERADL_sec_Sbh1p_Sss1p_Ssh1p_Cdc48p_Ubx2p_Ufd1p_Npl4p_complex)
   8 Ubiquitin for Transfer [cytoplasm] + KLMA_20751_M9_misf_G5 [endoplasmic reticulum] => 8 Ubiquitin [cytoplasm] + KLMA 20751 M9 misf G6 [cytoplasm]

8808. KLMA 20751 M9 ERAD sec Dsk2p Rad23p Png1p Uba1p complex (KLMA_20751_ERAD7A_sec_Dsk2p_Rad23p_Png1p_Uba1p_complex)
   KLMA 20751 M9 misf G6 [cytoplasm] => 12 N-acetyl-alpha-D-glucosamine 1-phosphate [cytoplasm] + 42 D-mannose [endoplasmic reticulum] + KLMA 20751 misfolding [cytoplasm]

8809. KLMA 20751 M8 GNG G4 mature transportFromGolgiToOthercompartment (KLMA_20751_transportFromGolgiToOthercompartment)
   KLMA 20751 M8 GNG G4 mature[Golgi] [Golgi] => KLMA_20751_folding [mitochondrial membrane]

8810. r_0373_1_complex_formation
   KLMA_20751_folding [mitochondrial membrane] => r 0373 1 complex [cytoplasm]

8811. r_0374_1_complex_formation
   KLMA_20751_folding [mitochondrial membrane] => r 0374 1 complex [cytoplasm]

8812. KLMA_20766 Signal peptidase (KLMA_20766_co_translation_TC_sec_SPC_complex)
   H2O [cytoplasm] + KLMA 20766 translocate 3 [cytoplasm] => KLMA_20766 [endoplasmic reticulum] + KLMA_20766_sp [endoplasmic reticulum]

8813. KLMA_20766_ERNG_NG_OSTC_complex ER N-glycosylation (KLMA_20766_ERNG_NG_sec_OSTC_complex)
   3 Glucose(3)Mannose(9)GlucoseNAc(2)-PP-dolichol [endoplasmic reticulum] + KLMA_20766 [endoplasmic reticulum] => 3 dolichyl phosphate[endoplasmic reticulum] + KLMA_20766_G3M9 [endoplasmic reticulum]

8814. KLMA_20766_export sp to cytosol (KLMA_20766_export_sp_to_c)
   KLMA_20766_sp [endoplasmic reticulum] => KLMA 20766 sp [cytoplasm]

8815. KLMA_20766_M9_Survaliancecplx formation of misfoled protein_Yos9p_Hrd1p_Hrd3p (KLMA_20766_ERADL_sec_Sbh1p_Sss1p_Ssh1p_Cdc48p_Ubx2p_Ufd1p_Npl4p_complex)
   8 Ubiquitin for Transfer [cytoplasm] + KLMA_20766_M9_misf_G5 [endoplasmic reticulum] => 8 Ubiquitin [cytoplasm] + KLMA 20766 M9 misf G6 [cytoplasm]

8816. KLMA 20766 M9 ERAD sec Dsk2p Rad23p Png1p Uba1p complex (KLMA_20766_ERAD7A_sec_Dsk2p_Rad23p_Png1p_Uba1p_complex)
   KLMA 20766 M9 misf G6 [cytoplasm] => 6 N-acetyl-alpha-D-glucosamine 1-phosphate [cytoplasm] + 21 D-mannose [endoplasmic reticulum] + KLMA 20766 misfolding [cytoplasm]

8817. KLMA 20766 M8 GNG G4 mature LDSV Arf1p Sec3p Sec5p Sec6p Sec8p Sec10p Sec15p Exo70p Exo84p Sec4p Chc1p Clc1p (KLMA_20766_LDSV_sec_Arf1p_Sec3p_Sec5p_Sec6p_Sec8p_Sec10p_Sec15p_Exo70p_Exo84p_Sec4p_Chc1p_Clc1p_complex)
   H2O [cytoplasm] + GTP [cytoplasm] + KLMA 20766 M8 GNG G4 mature[Golgi] [Golgi] => H+ [cytoplasm] + phosphate [cytoplasm] + GDP [cytoplasm] + KLMA_20766_folding [cell envelope]

8818. r_1352_1_fwd_complex_formation
   KLMA_20766_folding [cell envelope] => r 1352 1 fwd complex [cytoplasm]

8819. r_1352_1_rvs_complex_formation
   KLMA_20766_folding [cell envelope] => r 1352 1 rvs complex [cytoplasm]

8820. r_1563_6_fwd_complex_formation
   KLMA_20766_folding [cell envelope] => r 1563 6 fwd complex [cytoplasm]

8821. r_1563_6_rvs_complex_formation
   KLMA_20766_folding [cell envelope] => r 1563 6 rvs complex [cytoplasm]

8822. Importing KLMA_20774 into p (KLMA_20774_importing_p)
   KLMA 20774 peptide [cytoplasm] => KLMA 20774 peptide [peroxisome]

8823. export KLMA_20774 subunit from p (KLMA_20774_subunit_export_p)
   KLMA 20774 subunit [peroxisome] => KLMA 20774 subunit [cytoplasm]

8824. KLMA_20779 Signal peptidase (KLMA_20779_co_translation_TC_sec_SPC_complex)
   H2O [cytoplasm] + KLMA 20779 translocate 3 [cytoplasm] => KLMA_20779 [endoplasmic reticulum] + KLMA_20779_sp [endoplasmic reticulum]

8825. KLMA_20779_OG_EROG_Pmt2p_Pmt5p_Pmt1p_Pmt6p_Pmt4p_Pmt3p_complex ER O-glycosylation (KLMA_20779_OG_EROG_sec_Pmt2p_Pmt5p_Pmt1p_Pmt6p_Pmt4p_Pmt3p_complex)
   2 dolichyl D-mannosyl phosphate [endoplasmic reticulum] + KLMA_20779 [endoplasmic reticulum] => 2 dolichyl phosphate[endoplasmic reticulum] + KLMA_20779_OG_M1 [endoplasmic reticulum]

8826. KLMA_20779_OG_M1_ERNG_NG_OSTC_complex ER N-glycosylation (KLMA_20779_ERNG_NG_sec_OSTC_complex)
   2 Glucose(3)Mannose(9)GlucoseNAc(2)-PP-dolichol [endoplasmic reticulum] + KLMA_20779_OG_M1 [endoplasmic reticulum] => 2 dolichyl phosphate[endoplasmic reticulum] + KLMA_20779_OG_M1_G3M9 [endoplasmic reticulum]

8827. KLMA_20779_export sp to cytosol (KLMA_20779_export_sp_to_c)
   KLMA_20779_sp [endoplasmic reticulum] => KLMA 20779 sp [cytoplasm]

8828. KLMA_20779_OG_M1_M9_Survaliancecplx formation of misfoled protein_Yos9p_Hrd1p_Hrd3p (KLMA_20779_ERADL_sec_Sbh1p_Sss1p_Ssh1p_Cdc48p_Ubx2p_Ufd1p_Npl4p_complex)
   8 Ubiquitin for Transfer [cytoplasm] + KLMA_20779_OG_M1_M9_misf_G5 [endoplasmic reticulum] => 8 Ubiquitin [cytoplasm] + KLMA 20779 OG M1 M9 misf G6 [cytoplasm]

8829. KLMA 20779 OG M1 M9 ERAD sec Dsk2p Rad23p Png1p Uba1p complex (KLMA_20779_ERAD7A_sec_Dsk2p_Rad23p_Png1p_Uba1p_complex)
   KLMA 20779 OG M1 M9 misf G6 [cytoplasm] => 4 N-acetyl-alpha-D-glucosamine 1-phosphate [cytoplasm] + 16 D-mannose [endoplasmic reticulum] + KLMA 20779 misfolding [cytoplasm]

8830. KLMA 20779 OG M1 M8 GNG G4 GOG G2 mature transportFromGolgiToOthercompartment (KLMA_20779_transportFromGolgiToOthercompartment)
   KLMA 20779 OG M1 M8 GNG G4 GOG G2 mature[Golgi] [Golgi] => KLMA 20779 folding [cytoplasm]

8831. KLMA_20795 Signal peptidase (KLMA_20795_co_translation_TC_sec_SPC_complex)
   H2O [cytoplasm] + KLMA 20795 translocate 3 [cytoplasm] => KLMA_20795 [endoplasmic reticulum] + KLMA_20795_sp [endoplasmic reticulum]

8832. KLMA_20795_export sp to cytosol (KLMA_20795_export_sp_to_c)
   KLMA_20795_sp [endoplasmic reticulum] => KLMA 20795 sp [cytoplasm]

8833. KLMA_20795_Survaliancecplx formation of misfoled protein_Yos9p_Hrd1p_Hrd3p (KLMA_20795_ERADL_sec_Sbh1p_Sss1p_Ssh1p_Cdc48p_Ubx2p_Ufd1p_Npl4p_complex)
   8 Ubiquitin for Transfer [cytoplasm] + KLMA_20795_misf_G5 [endoplasmic reticulum] => 8 Ubiquitin [cytoplasm] + KLMA 20795 misf G6 [cytoplasm]

8834. KLMA 20795 mature LDSV Arf1p Sec3p Sec5p Sec6p Sec8p Sec10p Sec15p Exo70p Exo84p Sec4p Chc1p Clc1p (KLMA_20795_LDSV_sec_Arf1p_Sec3p_Sec5p_Sec6p_Sec8p_Sec10p_Sec15p_Exo70p_Exo84p_Sec4p_Chc1p_Clc1p_complex)
   H2O [cytoplasm] + GTP [cytoplasm] + KLMA 20795 mature[Golgi] [Golgi] => H+ [cytoplasm] + phosphate [cytoplasm] + GDP [cytoplasm] + KLMA_20795_folding [cell envelope]

8835. r_1311_2_fwd_complex_formation
   KLMA_20795_folding [cell envelope] => r 1311 2 fwd complex [cytoplasm]

8836. r_1311_2_rvs_complex_formation
   KLMA_20795_folding [cell envelope] => r 1311 2 rvs complex [cytoplasm]

8837. r_1312_2_fwd_complex_formation
   KLMA_20795_folding [cell envelope] => r 1312 2 fwd complex [cytoplasm]

8838. r_1312_2_rvs_complex_formation
   KLMA_20795_folding [cell envelope] => r 1312 2 rvs complex [cytoplasm]

8839. r_1313_2_fwd_complex_formation
   KLMA_20795_folding [cell envelope] => r 1313 2 fwd complex [cytoplasm]

8840. r_1313_2_rvs_complex_formation
   KLMA_20795_folding [cell envelope] => r 1313 2 rvs complex [cytoplasm]

8841. r_1315_2_fwd_complex_formation
   KLMA_20795_folding [cell envelope] => r 1315 2 fwd complex [cytoplasm]

8842. r_1315_2_rvs_complex_formation
   KLMA_20795_folding [cell envelope] => r 1315 2 rvs complex [cytoplasm]

8843. r_1316_2_fwd_complex_formation
   KLMA_20795_folding [cell envelope] => r 1316 2 fwd complex [cytoplasm]

8844. r_1316_2_rvs_complex_formation
   KLMA_20795_folding [cell envelope] => r 1316 2 rvs complex [cytoplasm]

8845. r_1317_2_fwd_complex_formation
   KLMA_20795_folding [cell envelope] => r 1317 2 fwd complex [cytoplasm]

8846. r_1317_2_rvs_complex_formation
   KLMA_20795_folding [cell envelope] => r 1317 2 rvs complex [cytoplasm]

8847. r_1347_2_fwd_complex_formation
   KLMA_20795_folding [cell envelope] => r 1347 2 fwd complex [cytoplasm]

8848. r_1347_2_rvs_complex_formation
   KLMA_20795_folding [cell envelope] => r 1347 2 rvs complex [cytoplasm]

8849. r_1400_2_fwd_complex_formation
   KLMA_20795_folding [cell envelope] => r 1400 2 fwd complex [cytoplasm]

8850. r_1400_2_rvs_complex_formation
   KLMA_20795_folding [cell envelope] => r 1400 2 rvs complex [cytoplasm]

8851. r_1405_6_fwd_complex_formation
   KLMA_20795_folding [cell envelope] => r 1405 6 fwd complex [cytoplasm]

8852. r_1405_6_rvs_complex_formation
   KLMA_20795_folding [cell envelope] => r 1405 6 rvs complex [cytoplasm]

8853. r_1406_4_fwd_complex_formation
   KLMA_20795_folding [cell envelope] => r 1406 4 fwd complex [cytoplasm]

8854. r_1406_4_rvs_complex_formation
   KLMA_20795_folding [cell envelope] => r 1406 4 rvs complex [cytoplasm]

8855. r_1407_6_fwd_complex_formation
   KLMA_20795_folding [cell envelope] => r 1407 6 fwd complex [cytoplasm]

8856. r_1407_6_rvs_complex_formation
   KLMA_20795_folding [cell envelope] => r 1407 6 rvs complex [cytoplasm]

8857. r_1408_5_fwd_complex_formation
   KLMA_20795_folding [cell envelope] => r 1408 5 fwd complex [cytoplasm]

8858. r_1408_5_rvs_complex_formation
   KLMA_20795_folding [cell envelope] => r 1408 5 rvs complex [cytoplasm]

8859. r_1409_6_fwd_complex_formation
   KLMA_20795_folding [cell envelope] => r 1409 6 fwd complex [cytoplasm]

8860. r_1409_6_rvs_complex_formation
   KLMA_20795_folding [cell envelope] => r 1409 6 rvs complex [cytoplasm]

8861. r_1410_3_fwd_complex_formation
   KLMA_20795_folding [cell envelope] => r 1410 3 fwd complex [cytoplasm]

8862. r_1410_3_rvs_complex_formation
   KLMA_20795_folding [cell envelope] => r 1410 3 rvs complex [cytoplasm]

8863. r_1411_3_fwd_complex_formation
   KLMA_20795_folding [cell envelope] => r 1411 3 fwd complex [cytoplasm]

8864. r_1411_3_rvs_complex_formation
   KLMA_20795_folding [cell envelope] => r 1411 3 rvs complex [cytoplasm]

8865. r_1412_5_fwd_complex_formation
   KLMA_20795_folding [cell envelope] => r 1412 5 fwd complex [cytoplasm]

8866. r_1412_5_rvs_complex_formation
   KLMA_20795_folding [cell envelope] => r 1412 5 rvs complex [cytoplasm]

8867. r_1413_5_fwd_complex_formation
   KLMA_20795_folding [cell envelope] => r 1413 5 fwd complex [cytoplasm]

8868. r_1413_5_rvs_complex_formation
   KLMA_20795_folding [cell envelope] => r 1413 5 rvs complex [cytoplasm]

8869. r_1416_5_fwd_complex_formation
   KLMA_20795_folding [cell envelope] => r 1416 5 fwd complex [cytoplasm]

8870. r_1416_5_rvs_complex_formation
   KLMA_20795_folding [cell envelope] => r 1416 5 rvs complex [cytoplasm]

8871. r_1417_3_fwd_complex_formation
   KLMA_20795_folding [cell envelope] => r 1417 3 fwd complex [cytoplasm]

8872. r_1417_3_rvs_complex_formation
   KLMA_20795_folding [cell envelope] => r 1417 3 rvs complex [cytoplasm]

8873. r_1418_8_fwd_complex_formation
   KLMA_20795_folding [cell envelope] => r 1418 8 fwd complex [cytoplasm]

8874. r_1418_8_rvs_complex_formation
   KLMA_20795_folding [cell envelope] => r 1418 8 rvs complex [cytoplasm]

8875. r_1419_6_fwd_complex_formation
   KLMA_20795_folding [cell envelope] => r 1419 6 fwd complex [cytoplasm]

8876. r_1419_6_rvs_complex_formation
   KLMA_20795_folding [cell envelope] => r 1419 6 rvs complex [cytoplasm]

8877. r_1423_7_fwd_complex_formation
   KLMA_20795_folding [cell envelope] => r 1423 7 fwd complex [cytoplasm]

8878. r_1423_7_rvs_complex_formation
   KLMA_20795_folding [cell envelope] => r 1423 7 rvs complex [cytoplasm]

8879. r_1424_8_fwd_complex_formation
   KLMA_20795_folding [cell envelope] => r 1424 8 fwd complex [cytoplasm]

8880. r_1424_8_rvs_complex_formation
   KLMA_20795_folding [cell envelope] => r 1424 8 rvs complex [cytoplasm]

8881. r_1425_14_fwd_complex_formation
   KLMA_20795_folding [cell envelope] => r 1425 14 fwd complex [cytoplasm]

8882. r_1425_14_rvs_complex_formation
   KLMA_20795_folding [cell envelope] => r 1425 14 rvs complex [cytoplasm]

8883. r_1429_5_fwd_complex_formation
   KLMA_20795_folding [cell envelope] => r 1429 5 fwd complex [cytoplasm]

8884. r_1429_5_rvs_complex_formation
   KLMA_20795_folding [cell envelope] => r 1429 5 rvs complex [cytoplasm]

8885. KLMA_20798 Signal peptidase (KLMA_20798_co_translation_TC_sec_SPC_complex)
   H2O [cytoplasm] + KLMA 20798 translocate 3 [cytoplasm] => KLMA_20798 [endoplasmic reticulum] + KLMA_20798_sp [endoplasmic reticulum]

8886. KLMA_20798_ERNG_NG_OSTC_complex ER N-glycosylation (KLMA_20798_ERNG_NG_sec_OSTC_complex)
   Glucose(3)Mannose(9)GlucoseNAc(2)-PP-dolichol [endoplasmic reticulum] + KLMA_20798 [endoplasmic reticulum] => dolichyl phosphate[endoplasmic reticulum] + KLMA_20798_G3M9 [endoplasmic reticulum]

8887. KLMA_20798_export sp to cytosol (KLMA_20798_export_sp_to_c)
   KLMA_20798_sp [endoplasmic reticulum] => KLMA 20798 sp [cytoplasm]

8888. KLMA_20798_M9_Survaliancecplx formation of misfoled protein_Yos9p_Hrd1p_Hrd3p (KLMA_20798_ERADL_sec_Sbh1p_Sss1p_Ssh1p_Cdc48p_Ubx2p_Ufd1p_Npl4p_complex)
   8 Ubiquitin for Transfer [cytoplasm] + KLMA_20798_M9_misf_G5 [endoplasmic reticulum] => 8 Ubiquitin [cytoplasm] + KLMA 20798 M9 misf G6 [cytoplasm]

8889. KLMA 20798 M9 ERAD sec Dsk2p Rad23p Png1p Uba1p complex (KLMA_20798_ERAD7A_sec_Dsk2p_Rad23p_Png1p_Uba1p_complex)
   KLMA 20798 M9 misf G6 [cytoplasm] => 2 N-acetyl-alpha-D-glucosamine 1-phosphate [cytoplasm] + 7 D-mannose [endoplasmic reticulum] + KLMA 20798 misfolding [cytoplasm]

8890. KLMA 20798 M8 GNG G4 mature transportFromGolgiToOthercompartment (KLMA_20798_transportFromGolgiToOthercompartment)
   KLMA 20798 M8 GNG G4 mature[Golgi] [Golgi] => KLMA_20798_folding [mitochondrial membrane]

8891. r_0175_1_complex_formation
   KLMA_20798_folding [mitochondrial membrane] => r 0175 1 complex [cytoplasm]

8892. Importing KLMA_20808 into m (KLMA_20808_importing_m)
   KLMA 20808 peptide [cytoplasm] => KLMA 20808 peptide [mitochondrion]

8893. export KLMA_20808 subunit from m (KLMA_20808_subunit_export_m)
   KLMA 20808 subunit [mitochondrion] => KLMA 20808 subunit [cytoplasm]

8894. KLMA_20811_Post_translation_PSTA_sec_BIP_NEFS_complex
   11 ATP [cytoplasm] + 11 H2O [cytoplasm] + KLMA 20811 translocate 3 [cytoplasm] => 11 H+ [cytoplasm] + 11 ADP [cytoplasm] + 11 phosphate [cytoplasm] + KLMA_20811 [endoplasmic reticulum]

8895. KLMA_20811_ERNG_NG_OSTC_complex ER N-glycosylation (KLMA_20811_ERNG_NG_sec_OSTC_complex)
   Glucose(3)Mannose(9)GlucoseNAc(2)-PP-dolichol [endoplasmic reticulum] + KLMA_20811 [endoplasmic reticulum] => dolichyl phosphate[endoplasmic reticulum] + KLMA_20811_G3M9 [endoplasmic reticulum]

8896. KLMA_20811_M9_Survaliancecplx formation of misfoled protein_Yos9p_Hrd1p_Hrd3p (KLMA_20811_ERADL_sec_Sbh1p_Sss1p_Ssh1p_Cdc48p_Ubx2p_Ufd1p_Npl4p_complex)
   8 Ubiquitin for Transfer [cytoplasm] + KLMA_20811_M9_misf_G5 [endoplasmic reticulum] => 8 Ubiquitin [cytoplasm] + KLMA 20811 M9 misf G6 [cytoplasm]

8897. KLMA 20811 M9 ERAD sec Dsk2p Rad23p Png1p Uba1p complex (KLMA_20811_ERAD7A_sec_Dsk2p_Rad23p_Png1p_Uba1p_complex)
   KLMA 20811 M9 misf G6 [cytoplasm] => 2 N-acetyl-alpha-D-glucosamine 1-phosphate [cytoplasm] + 7 D-mannose [endoplasmic reticulum] + KLMA 20811 misfolding [cytoplasm]

8898. KLMA 20811 M8 GNG G4 mature transportFromGolgiToOthercompartment (KLMA_20811_transportFromGolgiToOthercompartment)
   KLMA 20811 M8 GNG G4 mature[Golgi] [Golgi] => KLMA 20811 folding [cytoplasm]

8899. Importing KLMA_20817 into m (KLMA_20817_importing_m)
   KLMA 20817 peptide [cytoplasm] => KLMA 20817 peptide [mitochondrion]

8900. export KLMA_20817 subunit from m (KLMA_20817_subunit_export_m)
   KLMA 20817 subunit [mitochondrion] => KLMA 20817 subunit [cytoplasm]

8901. KLMA_20826 Signal peptidase (KLMA_20826_co_translation_TC_sec_SPC_complex)
   H2O [cytoplasm] + KLMA 20826 translocate 3 [cytoplasm] => KLMA_20826 [endoplasmic reticulum] + KLMA_20826_sp [endoplasmic reticulum]

8902. KLMA_20826_OG_EROG_Pmt2p_Pmt5p_Pmt1p_Pmt6p_Pmt4p_Pmt3p_complex ER O-glycosylation (KLMA_20826_OG_EROG_sec_Pmt2p_Pmt5p_Pmt1p_Pmt6p_Pmt4p_Pmt3p_complex)
   dolichyl D-mannosyl phosphate [endoplasmic reticulum] + KLMA_20826 [endoplasmic reticulum] => dolichyl phosphate[endoplasmic reticulum] + KLMA_20826_OG_M1 [endoplasmic reticulum]

8903. KLMA_20826_OG_M1_ERNG_NG_OSTC_complex ER N-glycosylation (KLMA_20826_ERNG_NG_sec_OSTC_complex)
   4 Glucose(3)Mannose(9)GlucoseNAc(2)-PP-dolichol [endoplasmic reticulum] + KLMA_20826_OG_M1 [endoplasmic reticulum] => 4 dolichyl phosphate[endoplasmic reticulum] + KLMA_20826_OG_M1_G3M9 [endoplasmic reticulum]

8904. KLMA_20826_export sp to cytosol (KLMA_20826_export_sp_to_c)
   KLMA_20826_sp [endoplasmic reticulum] => KLMA 20826 sp [cytoplasm]

8905. KLMA_20826_OG_M1_M9_Survaliancecplx formation of misfoled protein_Yos9p_Hrd1p_Hrd3p (KLMA_20826_ERADL_sec_Sbh1p_Sss1p_Ssh1p_Cdc48p_Ubx2p_Ufd1p_Npl4p_complex)
   8 Ubiquitin for Transfer [cytoplasm] + KLMA_20826_OG_M1_M9_misf_G5 [endoplasmic reticulum] => 8 Ubiquitin [cytoplasm] + KLMA 20826 OG M1 M9 misf G6 [cytoplasm]

8906. KLMA 20826 OG M1 M9 ERAD sec Dsk2p Rad23p Png1p Uba1p complex (KLMA_20826_ERAD7A_sec_Dsk2p_Rad23p_Png1p_Uba1p_complex)
   KLMA 20826 OG M1 M9 misf G6 [cytoplasm] => 8 N-acetyl-alpha-D-glucosamine 1-phosphate [cytoplasm] + 29 D-mannose [endoplasmic reticulum] + KLMA 20826 misfolding [cytoplasm]

8907. KLMA 20826 OG M1 M8 GNG G4 GOG G2 mature LDSV Arf1p Sec3p Sec5p Sec6p Sec8p Sec10p Sec15p Exo70p Exo84p Sec4p Chc1p Clc1p (KLMA_20826_LDSV_sec_Arf1p_Sec3p_Sec5p_Sec6p_Sec8p_Sec10p_Sec15p_Exo70p_Exo84p_Sec4p_Chc1p_Clc1p_complex)
   H2O [cytoplasm] + GTP [cytoplasm] + KLMA 20826 OG M1 M8 GNG G4 GOG G2 mature[Golgi] [Golgi] => H+ [cytoplasm] + phosphate [cytoplasm] + GDP [cytoplasm] + KLMA_20826_folding [cell envelope]

8908. r_1310_4_fwd_complex_formation
   KLMA_20826_folding [cell envelope] => r 1310 4 fwd complex [cytoplasm]

8909. r_1310_4_rvs_complex_formation
   KLMA_20826_folding [cell envelope] => r 1310 4 rvs complex [cytoplasm]

8910. r_1360_4_fwd_complex_formation
   KLMA_20826_folding [cell envelope] => r 1360 4 fwd complex [cytoplasm]